Pathway: Valine, leucine and isoleucine degradation - Lysobacter sp. FW306-1B-D06B
KEGG pathway lyf00280
Organism: Lysobacter sp. FW306-1B-D06B (Prokaryotes > Bacteria > other Gammaproteobacteria > Lysobacter)
The steps and any description are KEGG's general ones. This genome's genes are matched to them by orthology.
Only part of this genome's gene assignments is listed here.
Class: Metabolism > Amino acid metabolism

## Reactions
- 4-Methyl-2-oxopentanoate + Thiamin diphosphate => 3-Methyl-1-hydroxybutyl-ThPP. 4-Methyl-2-oxopentanoate + Thiamin diphosphate <=> 3-Methyl-1-hydroxybutyl-ThPP + CO2 (R07601, EC 1.2.4.4). Catalysed by 2-oxoisovalerate dehydrogenase E1 component subunit alpha: pdhA (AAFF32_06905).
- 3-Methyl-1-hydroxybutyl-ThPP + Enzyme N6-(lipoyl)lysine <=> [Dihydrolipoyllysine-residue (2-methylpropanoyl)transferase] S-(3-methylbutanoyl)dihydrolipoyllysine + Thiamin diphosphate (R07602, EC 1.2.4.4). Catalysed by 2-oxoisovalerate dehydrogenase E1 component subunit alpha: pdhA.
- Enzyme N6-(dihydrolipoyl)lysine => Enzyme N6-(lipoyl)lysine. Enzyme N6-(dihydrolipoyl)lysine + NAD+ <=> Enzyme N6-(lipoyl)lysine + NADH + H+ (R07618, EC 1.8.1.4). Catalysed by dihydrolipoyl dehydrogenase: lpdA (AAFF32_00935), lpdA (AAFF32_11960).
- 3-Methylglutaconyl-CoA <=> (S)-3-Hydroxy-3-methylglutaryl-CoA. (S)-3-Hydroxy-3-methylglutaryl-CoA <=> 3-Methylglutaconyl-CoA + H2O (R02085, EC 4.2.1.18). Catalysed by methylglutaconyl-CoA hydratase: AAFF32_15630.
- 3-Methyl-2-oxobutanoic acid + Thiamin diphosphate => 2-Methyl-1-hydroxypropyl-ThPP. 3-Methyl-2-oxobutanoic acid + Thiamin diphosphate <=> 2-Methyl-1-hydroxypropyl-ThPP + CO2 (R07599, EC 1.2.4.4). Catalysed by 2-oxoisovalerate dehydrogenase E1 component subunit alpha: pdhA.
- 2-Methyl-1-hydroxypropyl-ThPP + Enzyme N6-(lipoyl)lysine <=> [Dihydrolipoyllysine-residue (2-methylpropanoyl)transferase] S-(2-methylpropanoyl)dihydrolipoyllysine + Thiamin diphosphate (R07600, EC 1.2.4.4). Catalysed by 2-oxoisovalerate dehydrogenase E1 component subunit alpha: pdhA.
- (S)-3-Methyl-2-oxopentanoic acid + Thiamin diphosphate => 2-Methyl-1-hydroxybutyl-ThPP. (S)-3-Methyl-2-oxopentanoic acid + Thiamin diphosphate <=> 2-Methyl-1-hydroxybutyl-ThPP + CO2 (R07603, EC 1.2.4.4). Catalysed by 2-oxoisovalerate dehydrogenase E1 component subunit alpha: pdhA.
- Enzyme N6-(lipoyl)lysine + 2-Methyl-1-hydroxybutyl-ThPP => [Dihydrolipoyllysine-residue (2-methylpropanoyl)transferase] S-(2-methylbutanoyl)dihydrolipoyllysine + Thiamin diphosphate. 2-Methyl-1-hydroxybutyl-ThPP + Enzyme N6-(lipoyl)lysine <=> [Dihydrolipoyllysine-residue (2-methylpropanoyl)transferase] S-(2-methylbutanoyl)dihydrolipoyllysine + Thiamin diphosphate (R07604, EC 1.2.4.4). Catalysed by 2-oxoisovalerate dehydrogenase E1 component subunit alpha: pdhA.
